Beta-alanine metabolism in Ruminococcaceae nov ERR1022299
Subsystem of AGORA2 Ruminococcaceae nov ERR1022299, a genome-scale metabolic model of Ruminococcaceae nov ERR1022299, version 2.01. It holds 3 reactions and 1 gene.

1. Aminobutyraldehyde Dehydrogenase, EC 1.2.1.-, 1.2.1.19, 1.2.1.3
   4-Aminobutanal + H2O + NAD+ => 4-Aminobutanoate + 2 H+ + NADH  (cytosol)
   Genes: ERR1022299.contigs.RAST.CDS.1495
   Rhea 19108; KEGG R02549; MetaNetX MNXR95191

2. 4-Aminobutyraldehyde:nad[c]+ oxidoreductase, EC 1.2.1.3
   4-Aminobutanal + H2O + NADP+ <=> 4-Aminobutanoate + 2 H+ + NADPH  (cytosol)
   Genes: ERR1022299.contigs.RAST.CDS.1495
   MetaNetX MNXR14923

3. Beta-Aminopropion Aldehyde:NAD+ Oxidoreductase
   beta-Aminopropion aldehyde + H2O + NAD+ => beta-alanine + 2 H+ + NADH  (cytosol)
   Genes: ERR1022299.contigs.RAST.CDS.1495
   MetaNetX MNXR95891